iSFxv_1172 (pascalaldo/bigg_models_data): Glyoxylate Metabolism
Organism: an organism or community that the file does not name
4 reactions and 3 genes.
The model file names no subsystems; reactions are grouped by the subsystem or pathway that their identifiers have in BiGG, VMH, KEGG or MetaCyc, so a group may be only a fragment of its pathway.

reaction | equation | compartment | EC | gene rule | PMID
glyoxalate carboligase | 2 Glyoxylate + H+ -> 2-Hydroxy-3-oxopropanoate + CO2 | cytosol | 4.1.1.47 | SFxv_0492 | -
Glycolate dehydrogenase (NAD) | Glyoxylate + H+ + NADH -> Glycolate + NAD+ | cytosol | 1.1.1.26, 1.1.1.29, 1.1.1.79 | SFxv_3911 | -
Glycolate dehydrogenase (NADP) | Glyoxylate + H+ + NADPH -> Glycolate + NADP+ | cytosol | 1.1.1.79 | SFxv_3911 | -
glycerate kinase | ATP + (R)-Glycerate -> 3-Phospho-D-glycerate + ADP + H+ | cytosol | 2.7.1.31 | SFxv_3471 | -

Genes: SFxv_0492, SFxv_3911, SFxv_3471